# Lipoic acid metabolism - Bacillus sp. KICET-1
KEGG pathway baki00785
Organism: Bacillus sp. KICET-1
Derived from the reference map by orthology, which does not show that the pathway is active here.
Only part of this genome's gene assignments is listed here.
Class: Metabolism > Metabolism of cofactors and vitamins

## Glycine cleavage system (module M00621, partly present)
(1) Glycine + Lipoylprotein => [Protein]-S8-aminomethyldihydrolipoyllysine + CO2. Reaction R03425.
(2) [Protein]-S8-aminomethyldihydrolipoyllysine + Tetrahydrofolate <=> Dihydrolipoylprotein + 5,10-Methylenetetrahydrofolate + Ammonia (R04125, EC 2.1.2.10). Catalysed by glycine cleavage system T protein (aminomethyltransferase): gcvT (OVA33_12725).
(3) Dihydrolipoylprotein <=> Lipoylprotein. Dihydrolipoylprotein + NAD+ <=> Lipoylprotein + NADH + H+ (R03815, EC 1.8.1.4). Catalysed by dihydrolipoyl dehydrogenase: lpdA (OVA33_13005), lpdA (OVA33_17435).
(4) From the substrate of step 2: Glycine + Tetrahydrofolate => Ammonia + 5,10-Methylenetetrahydrofolate. Glycine + Tetrahydrofolate + NAD+ <=> 5,10-Methylenetetrahydrofolate + Ammonia + CO2 + NADH + H+ (R01221, EC 1.4.1.27). Catalysed by dihydrolipoyl dehydrogenase: lpdA; glycine cleavage system T protein (aminomethyltransferase): gcvT.

## Further reactions
  Pyruvate + Thiamin diphosphate => 2-(alpha-Hydroxyethyl)thiamine diphosphate. Pyruvate + Thiamin diphosphate <=> 2-(alpha-Hydroxyethyl)thiamine diphosphate + CO2 (R00014, EC 1.2.4.1). Catalysed by pyruvate dehydrogenase E1 component subunit beta: pdhB (OVA33_17445).
  2-(alpha-Hydroxyethyl)thiamine diphosphate + Enzyme N6-(lipoyl)lysine <=> [Dihydrolipoyllysine-residue acetyltransferase] S-acetyldihydrolipoyllysine + Thiamin diphosphate (R03270, EC 1.2.4.1). Catalysed by pyruvate dehydrogenase E1 component subunit beta: pdhB.
  Enzyme N6-(dihydrolipoyl)lysine <=> Enzyme N6-(lipoyl)lysine. Enzyme N6-(dihydrolipoyl)lysine + NAD+ <=> Enzyme N6-(lipoyl)lysine + NADH + H+ (R07618, EC 1.8.1.4). Catalysed by dihydrolipoyl dehydrogenase: lpdA.
  2-Oxoglutarate + Thiamin diphosphate => 3-Carboxy-1-hydroxypropyl-ThPP. 2-Oxoglutarate + Thiamin diphosphate <=> 3-Carboxy-1-hydroxypropyl-ThPP + CO2 (R00621, EC 1.2.4.2). Catalysed by 2-oxoglutarate dehydrogenase E1 component: sucA (OVA33_14545).
  3-Carboxy-1-hydroxypropyl-ThPP + Enzyme N6-(lipoyl)lysine <=> [Dihydrolipoyllysine-residue succinyltransferase] S-succinyldihydrolipoyllysine + Thiamin diphosphate (R03316, EC 1.2.4.2). Catalysed by 2-oxoglutarate dehydrogenase E1 component: sucA.
